Cofactor and Prosthetic Group Biosynthesis in an organism or community that the file does not name
Subsystem of P1_A2 (Mvgnu/glyclact), a genome-scale metabolic model of an organism or community that the file does not name. It holds 159 reactions and 174 genes.
The model file names no subsystems; reactions are grouped by the subsystem or pathway that their identifiers have in BiGG, VMH, KEGG or MetaCyc, so a group may be only a fragment of its pathway.

reaction | equation | compartment | EC | gene rule | PMID
4-amino-4-deoxychorismate synthase | Chorismate + L-Glutamine -> 4-amino-4-deoxychorismate + L-Glutamate | cytosol | 2.6.1.85 | AJJDEDNH_02223 and AJJDEDNH_03761 | -
4-aminobenzoate synthase | 4-amino-4-deoxychorismate -> 4-Aminobenzoate + H+ + Pyruvate | cytosol | 4.1.3.38 | AJJDEDNH_00486 or AJJDEDNH_04394 | -
Dihydropteroate synthase | 4-Aminobenzoate + 6-hydroxymethyl-dihydropterin pyrophosphate -> Dihydropteroate + Diphosphate | cytosol | 2.5.1.15 | AJJDEDNH_03109 | -
Dihydrofolate synthase | ATP + Dihydropteroate + L-Glutamate -> ADP + 7,8-Dihydrofolate + H+ + Phosphate | cytosol | 6.3.2.12, 6.3.2.17 | AJJDEDNH_02514 | -
Dihydrofolate reductase | 7,8-Dihydrofolate + H+ + Nicotinamide adenine dinucleotide phosphate - reduced <-> Nicotinamide adenine dinucleotide phosphate + 5,6,7,8-Tetrahydrofolate | cytosol | 1.5.1.3 | AJJDEDNH_01675 or AJJDEDNH_02597 | -
1-deoxy-D-xylulose 5-phosphate synthase | Glyceraldehyde 3-phosphate + H+ + Pyruvate -> CO2 + 1-deoxy-D-xylulose 5-phosphate | cytosol | 2.2.1.7 | AJJDEDNH_01110 | -
1-deoxy-D-xylulose reductoisomerase | 1-deoxy-D-xylulose 5-phosphate + H+ + Nicotinamide adenine dinucleotide phosphate - reduced -> 2-C-methyl-D-erythritol 4-phosphate + Nicotinamide adenine dinucleotide phosphate | cytosol | 1.1.1.267 | AJJDEDNH_01801 | -
2-C-methyl-D-erythritol 4-phosphate cytidylyltransferase | 2-C-methyl-D-erythritol 4-phosphate + CTP + H+ -> 4-(cytidine 5'-diphospho)-2-C-methyl-D-erythritol + Diphosphate | cytosol | 2.7.7.60 | AJJDEDNH_03416 | -
4-(cytidine 5'-diphospho)-2-C-methyl-D-erythritol kinase | 4-(cytidine 5'-diphospho)-2-C-methyl-D-erythritol + ATP -> 2-phospho-4-(cytidine 5'-diphospho)-2-C-methyl-D-erythritol + ADP + H+ | cytosol | 2.7.1.148 | AJJDEDNH_04444 | -
2-C-methyl-D-erythritol 2,4-cyclodiphosphate synthase | 2-phospho-4-(cytidine 5'-diphospho)-2-C-methyl-D-erythritol -> 2-C-methyl-D-erythritol 2,4-cyclodiphosphate + CMP | cytosol | 4.6.1.12 | AJJDEDNH_03415 | -
2C-methyl-D-erythritol 2,4 cyclodiphosphate dehydratase | 2-C-methyl-D-erythritol 2,4-cyclodiphosphate + Nicotinamide adenine dinucleotide - reduced -> 1-hydroxy-2-methyl-2-(E)-butenyl 4-diphosphate + H2O + Nicotinamide adenine dinucleotide | cytosol | - | AJJDEDNH_03917 | -
1-hydroxy-2-methyl-2-(E)-butenyl 4-diphosphate reductase (dmpp) | 1-hydroxy-2-methyl-2-(E)-butenyl 4-diphosphate + H+ + Nicotinamide adenine dinucleotide - reduced -> Dimethylallyl diphosphate + H2O + Nicotinamide adenine dinucleotide | cytosol | 1.17.1.2 | AJJDEDNH_00313 or AJJDEDNH_01646 | -
Dimethylallyltranstransferase | Dimethylallyl diphosphate + Isopentenyl diphosphate -> Geranyl diphosphate + Diphosphate | cytosol | 2.5.1.1 | AJJDEDNH_01111 | -
Geranyltranstransferase | Geranyl diphosphate + Isopentenyl diphosphate -> Farnesyl diphosphate + Diphosphate | cytosol | 2.5.1.10 | AJJDEDNH_01111 | -
Heme O synthase | Farnesyl diphosphate + H2O + Protoheme -> Heme O C49H56FeN4O5 + Diphosphate | cytosol | 2.5.1.- | AJJDEDNH_01123 | -
Octaprenyl pyrophosphate synthase | Farnesyl diphosphate + 5 Isopentenyl diphosphate -> All-trans-Octaprenyl diphosphate + 5 Diphosphate | cytosol | 2.5.1.90 | AJJDEDNH_03120 | -
1,4-dihydroxy-2-naphthoate octaprenyltransferase | 1,4-Dihydroxy-2-naphthoate + H+ + All-trans-Octaprenyl diphosphate -> 2-Demethylmenaquinol 8 + CO2 + Diphosphate | cytosol | 2.5.1.74 | AJJDEDNH_04200 | -
S-adenosylmethione:2-demthylmenaquinole methyltransferase (menaquinone 8) | 2-Demethylmenaquinol 8 + S-Adenosyl-L-methionine -> S-Adenosyl-L-homocysteine + H+ + Menaquinol 8 | cytosol | 2.1.1.163 | AJJDEDNH_03988 or AJJDEDNH_04587 | -
Hydroxybenzoate octaprenyltransferase | 4-Hydroxybenzoate + All-trans-Octaprenyl diphosphate -> 3-Octaprenyl-4-hydroxybenzoate + Diphosphate | cytosol | 2.5.1.39 | AJJDEDNH_04393 | -
Octaprenyl-hydroxybenzoate decarboxylase | 3-Octaprenyl-4-hydroxybenzoate + H+ -> 2-Octaprenylphenol + CO2 | cytosol | 4.1.1.98 | AJJDEDNH_02510 or AJJDEDNH_04596 or (AJJDEDNH_02510 and AJJDEDNH_04596) | -
2-Octaprenylphenol hydroxylase | 2-Octaprenylphenol + 0.5 O2 -> 2-Octaprenyl-6-hydroxyphenol | cytosol | - | AJJDEDNH_04590 | -
2-Octaprenylphenol hydroxylase (NADPH) | 2-Octaprenylphenol + H+ + Nicotinamide adenine dinucleotide phosphate - reduced + O2 -> 2-Octaprenyl-6-hydroxyphenol + H2O + Nicotinamide adenine dinucleotide phosphate | cytosol | - | AJJDEDNH_04076 | -
Undecaprenyl diphosphate synthase | Farnesyl diphosphate + 8 Isopentenyl diphosphate + H+ -> 8 Diphosphate + Undecaprenyl diphosphate | cytosol | 2.5.1.31 | AJJDEDNH_01802 | -
Isopentenyl-diphosphate D-isomerase | Isopentenyl diphosphate <-> Dimethylallyl diphosphate | cytosol | 5.3.3.2 | AJJDEDNH_02498 or AJJDEDNH_04094 | -
1-hydroxy-2-methyl-2-(E)-butenyl 4-diphosphate reductase (ipdp) | 1-hydroxy-2-methyl-2-(E)-butenyl 4-diphosphate + H+ + Nicotinamide adenine dinucleotide - reduced -> H2O + Isopentenyl diphosphate + Nicotinamide adenine dinucleotide | cytosol | 1.17.1.2 | AJJDEDNH_00313 or AJJDEDNH_01646 | -
Pyridoxine 5'-phosphate synthase | 1-deoxy-D-xylulose 5-phosphate + Nicotinamide adenine dinucleotide + O-Phospho-4-hydroxy-L-threonine -> CO2 + 2 H2O + H+ + Nicotinamide adenine dinucleotide - reduced + Pyridoxine 5'-phosphate + Phosphate | cytosol | - | AJJDEDNH_03976 or (AJJDEDNH_01679 and AJJDEDNH_03976) | -
Pyridoxine 5'-phosphate oxidase | O2 + Pyridoxine 5'-phosphate -> Hydrogen peroxide + Pyridoxal 5'-phosphate | cytosol | 1.4.3.5 | AJJDEDNH_04651 | -
D-alanine transaminase | D-Alanine + Pyridoxal 5'-phosphate -> Pyridoxamine 5'-phosphate + Pyruvate | cytosol | - | AJJDEDNH_02293 or AJJDEDNH_03960 or (AJJDEDNH_02293 and AJJDEDNH_03960) | -
Pyridoxamine 5'-phosphate oxidase | H2O + O2 + Pyridoxamine 5'-phosphate -> Hydrogen peroxide + Ammonium + Pyridoxal 5'-phosphate | cytosol | 1.4.3.5 | AJJDEDNH_04651 | -
Alanine transaminase | L-Alanine + Pyridoxal 5'-phosphate -> Pyridoxamine 5'-phosphate + Pyruvate | cytosol | - | AJJDEDNH_02293 or AJJDEDNH_03960 or (AJJDEDNH_02293 and AJJDEDNH_03960) | -
Pyridoxal 5-phosphate phosphatase | H2O + Pyridoxal 5'-phosphate -> Phosphate + Pyridoxal | cytosol | 3.1.3.74 | AJJDEDNH_00009 or AJJDEDNH_00121 or AJJDEDNH_01142 or AJJDEDNH_04580 | -
Pyridoxal kinase | ATP + Pyridoxal -> ADP + H+ + Pyridoxal 5'-phosphate | cytosol | 2.7.1.35 | AJJDEDNH_01534 or AJJDEDNH_03836 or AJJDEDNH_04653 | -
Pyridoxine 5-phosphate phosphatase | H2O + Pyridoxine 5'-phosphate -> Phosphate + Pyridoxine | cytosol | 3.1.3.74 | AJJDEDNH_00121 | -
Pyridoxine kinase | ATP + Pyridoxine -> ADP + H+ + Pyridoxine 5'-phosphate | cytosol | 2.7.1.35 | AJJDEDNH_01534 or AJJDEDNH_03836 | -
Thiazole phosphate synthesis | ATP + L-Cysteine + 1-deoxy-D-xylulose 5-phosphate + L-Tyrosine -> 4-Hydroxy-benzyl alcohol + 4-Methyl-5-(2-phosphoethyl)-thiazole + L-Alanine + AMP + CO2 + H2O + H+ + Diphosphate | cytosol | - | AJJDEDNH_01107 or AJJDEDNH_01116 or AJJDEDNH_03481 or (AJJDEDNH_01114 and AJJDEDNH_03935 and AJJDEDNH_04769 and AJJDEDNH_04770) or (AJJDEDNH_01114 and AJJDEDNH_03935 and AJJDEDNH_04769 and AJJDEDNH_04770 and AJJDEDNH_04772) or (AJJDEDNH_01114 and AJJDEDNH_03935 and AJJDEDNH_04769 and AJJDEDNH_04770 and AJJDEDNH_04771 and AJJDEDNH_04772) | -
Thiamine-phosphate diphosphorylase | 2-Methyl-4-amino-5-hydroxymethylpyrimidine diphosphate + 4-Methyl-5-(2-phosphoethyl)-thiazole + H+ -> Diphosphate + Thiamin monophosphate | cytosol | 2.5.1.3 | AJJDEDNH_04773 | -
Thiamine-phosphate kinase | ATP + Thiamin monophosphate -> ADP + Thiamine diphosphate | cytosol | 2.7.4.16 | AJJDEDNH_01107 or AJJDEDNH_01114 | -
2-oxoglutarate decarboxylase | 2-Oxoglutarate + H+ + Thiamine diphosphate -> CO2 + Succinate semialdehyde-thiamin diphosphate anion | cytosol | 4.1.1.71 | AJJDEDNH_02468 | -
2-succinyl-6-hydroxy-2,4-cyclohexadiene 1-carboxylate synthase | Isochorismate + Succinate semialdehyde-thiamin diphosphate anion -> 2-Succinyl-6-hydroxy-2,4-cyclohexadiene-1-carboxylate + Pyruvate + Thiamine diphosphate | cytosol | - | AJJDEDNH_02468 | -
O-succinylbenzoate-CoA synthase | 2-Succinyl-6-hydroxy-2,4-cyclohexadiene-1-carboxylate -> H2O + O-Succinylbenzoate | cytosol | 4.2.1.113 | AJJDEDNH_02465 | -
O-succinylbenzoate-CoA ligase | ATP + Coenzyme A + O-Succinylbenzoate -> AMP + Diphosphate + O-Succinylbenzoyl-CoA | cytosol | 6.2.1.26 | AJJDEDNH_02464 | -
1,4-dihydroxy-2-napthoyl-CoA synthase | H+ + O-Succinylbenzoyl-CoA -> 1,4-dihydroxy-2-napthoyl-CoA + H2O | cytosol | - | AJJDEDNH_02466 | -
1,4-dihydroxy-2-napthoyl-CoA thioesterase | 1,4-dihydroxy-2-napthoyl-CoA + H2O -> Coenzyme A + 1,4-Dihydroxy-2-naphthoate + H+ | cytosol | - | AJJDEDNH_00088 or AJJDEDNH_00798 | -
Naphthoate synthase | O-Succinylbenzoyl-CoA -> Coenzyme A + 1,4-Dihydroxy-2-naphthoate | cytosol | 4.1.3.36 | AJJDEDNH_02466 | -
Thiamin pyrophosphatase | H2O + Thiamine diphosphate -> H+ + Phosphate + Thiamin monophosphate | cytosol | 3.6.1.-, 3.6.1.15 | AJJDEDNH_03686 | -
8-amino-7-oxononanoate synthase | L-Alanine + H+ + Pimeloyl-CoA <-> 8-Amino-7-oxononanoate + CO2 + Coenzyme A | cytosol | 2.3.1.47 | AJJDEDNH_00148 | -
Adenosylmethionine-8-amino-7-oxononanoate transaminase | 8-Amino-7-oxononanoate + S-Adenosyl-L-methionine <-> S-Adenosyl-4-methylthio-2-oxobutanoate + 7,8-Diaminononanoate | cytosol | 2.6.1.62 | AJJDEDNH_00146 | -
Dethiobiotin synthase | ATP + CO2 + 7,8-Diaminononanoate -> ADP + Dethiobiotin + 3 H+ + Phosphate | cytosol | 6.3.3.3 | AJJDEDNH_00150 or AJJDEDNH_02616 | -
Biotin synthase | S-Adenosyl-L-methionine + Dethiobiotin + Sulfur -> Biotin + 5'-Deoxyadenosine + H+ + L-Methionine | cytosol | 2.8.1.6 | AJJDEDNH_00147 | -
5'-deoxyadenosine nuclosidase | 5'-Deoxyadenosine + H2O -> 5'-deoxyribose + Adenine | cytosol | - | AJJDEDNH_01787 | -
Gamma-glutamylcysteine synthetase | ATP + L-Cysteine + L-Glutamate -> ADP + Gamma-L-Glutamyl-L-cysteine + H+ + Phosphate | cytosol | 6.3.2.2 | AJJDEDNH_03317 | -
Glutathione synthetase | ATP + Gamma-L-Glutamyl-L-cysteine + Glycine -> ADP + Reduced glutathione + H+ + Phosphate | cytosol | 6.3.2.3 | AJJDEDNH_04037 | -
Formaldehyde glutathione ligase (spontaneous) | Formaldehyde + Reduced glutathione <-> Hydroxymethylglutathione | cytosol | 4.4.1.22 | none (spontaneous) | -
Formaldehyde dehydrogenase | Hydroxymethylglutathione + Nicotinamide adenine dinucleotide <-> S-Formylglutathione + H+ + Nicotinamide adenine dinucleotide - reduced | cytosol | 1.1.1.284 | AJJDEDNH_02755 | -
S-Formylglutathione hydralase | S-Formylglutathione + H2O -> Formate + Reduced glutathione + H+ | cytosol | 3.1.2.12 | AJJDEDNH_02359 | -
Glutathione oxidoreductase | Oxidized glutathione + H+ + Nicotinamide adenine dinucleotide phosphate - reduced <-> 2 Reduced glutathione + Nicotinamide adenine dinucleotide phosphate | cytosol | 1.8.1.7 | AJJDEDNH_02092 | -
Glutamyl-tRNA synthetase | ATP + L-Glutamate + TRNA (Glu) -> AMP + L-Glutamyl-tRNA(Glu) + Diphosphate | cytosol | 6.1.1.17, 6.1.1.24 | AJJDEDNH_01772 or AJJDEDNH_03818 | -
Glutamyl-tRNA reductase | L-Glutamyl-tRNA(Glu) + H+ + Nicotinamide adenine dinucleotide phosphate - reduced -> L-Glutamate 1-semialdehyde + Nicotinamide adenine dinucleotide phosphate + TRNA (Glu) | cytosol | 1.2.1.70 | AJJDEDNH_04442 | -
Glutamate-1-semialdehyde aminotransferase | L-Glutamate 1-semialdehyde <-> 5-Amino-4-oxopentanoate | cytosol | 5.4.3.8 | AJJDEDNH_01782 | -
Porphobilinogen synthase | 2 5-Amino-4-oxopentanoate -> 2 H2O + H+ + Porphobilinogen | cytosol | 4.2.1.24 | AJJDEDNH_01055 | -
Hydroxymethylbilane synthase | H2O + 4 Porphobilinogen -> Hydroxymethylbilane + 4 Ammonium | cytosol | 2.5.1.61, 4.3.1.8 | AJJDEDNH_04563 | -
Uroporphyrinogen-III synthase | Hydroxymethylbilane -> H2O + Uroporphyrinogen III | cytosol | 4.2.1.75 | AJJDEDNH_00072 or AJJDEDNH_04562 | -
Uroporphyrinogen methyltransferase | 2 S-Adenosyl-L-methionine + Uroporphyrinogen III -> 2 S-Adenosyl-L-homocysteine + Dihydrosirohydrochlorin + H+ | cytosol | 2.1.1.107 | AJJDEDNH_00072 or AJJDEDNH_02215 or AJJDEDNH_04561 | -
Sirohydrochlorin dehydrogenase (NAD) | Dihydrosirohydrochlorin + Nicotinamide adenine dinucleotide -> H+ + Nicotinamide adenine dinucleotide - reduced + Sirohydrochlorin | cytosol | 1.3.1.76 | AJJDEDNH_02215 | -
Sirohydrochlorin ferrochelatase | Fe2+ + Sirohydrochlorin -> 3 H+ + Siroheme | cytosol | 4.99.1.4 | AJJDEDNH_02215 | -
Uroporphyrinogen decarboxylase (uroporphyrinogen III) | 4 H+ + Uroporphyrinogen III -> 4 CO2 + Coproporphyrinogen III | cytosol | 4.1.1.37 | AJJDEDNH_04778 | -
Coproporphyrinogen oxidase (O2 required) | Coproporphyrinogen III + 2 H+ + O2 -> 2 CO2 + 2 H2O + Protoporphyrinogen IX | cytosol | 1.3.3.3 | AJJDEDNH_03854 | -
Protoporphyrinogen oxidase (aerobic) | 1.5 O2 + Protoporphyrinogen IX -> 3 H2O + Protoporphyrin | cytosol | 1.3.3.4 | AJJDEDNH_04440 or AJJDEDNH_04560 or AJJDEDNH_04605 | -
Ferrochelatase | Fe2+ + Protoporphyrin -> 2 H+ + Protoheme | cytosol | 4.99.1.1 | AJJDEDNH_00416 or AJJDEDNH_01178 or AJJDEDNH_03849 | -
Protoporphyrinogen oxidase (anaerobic) | 3 Fumarate + Protoporphyrinogen IX -> Protoporphyrin + 3 Succinate | cytosol | 1.3.3.4 | AJJDEDNH_04605 | -
Oxygen Independent coproporphyrinogen-III oxidase | 2 S-Adenosyl-L-methionine + Coproporphyrinogen III -> 2 CO2 + 2 5'-Deoxyadenosine + 2 L-Methionine + Protoporphyrinogen IX | cytosol | 1.3.98.3, 1.3.99.22 | AJJDEDNH_01192 or AJJDEDNH_04028 or AJJDEDNH_04282 | -
GSEALD | L-Glutamate 1-semialdehyde + H2O + Nicotinamide adenine dinucleotide phosphate -> L-Glutamate + 2 H+ + Nicotinamide adenine dinucleotide phosphate - reduced | cytosol | - | - | -
O-Phospho-4-hydroxy-L-threonine:2-oxoglutarate aminotransferase | L-Glutamate + 2-Oxo-3-hydroxy-4-phosphobutanoate <-> 2-Oxoglutarate + O-Phospho-4-hydroxy-L-threonine | cytosol | 2.6.1.52 | AJJDEDNH_00310 | -
2-succinyl-5-enolpyruvyl-6-hydroxy-3-cyclohexene-1-carboxylate synthase | 2-Oxoglutarate + H+ + Isochorismate -> 2-succinyl-5-enolpyruvyl-6-hydroxy-3-cyclohexene-1-carboxylate + CO2 | cytosol | 2.2.1.9 | AJJDEDNH_02468 | -
2-succinyl-6-hydroxy-2,4-cyclohexadiene 1-carboxylate synthase | 2-succinyl-5-enolpyruvyl-6-hydroxy-3-cyclohexene-1-carboxylate -> 2-Succinyl-6-hydroxy-2,4-cyclohexadiene-1-carboxylate + Pyruvate | cytosol | 4.2.99.20 | AJJDEDNH_02467 | -
4-Hydroxy-L-threonine synthase | H2O + O-Phospho-4-hydroxy-L-threonine -> 4-Hydroxy-L-threonine + Phosphate | cytosol | 4.2.3.1 | AJJDEDNH_01629 | -
4-Hydroxy-L-threonine kinase | 4-Hydroxy-L-threonine + ATP -> ADP + H+ + O-Phospho-4-hydroxy-L-threonine | cytosol | 2.7.1 | AJJDEDNH_01628 | -
Adenosyl cobinamide kinase | Adenosyl cobinamide + ATP -> Adenosyl cobinamide phosphate + ADP + H+ | cytosol | 2.7.1.156 | AJJDEDNH_00512 or AJJDEDNH_03551 | -
S-adenosylmethione:2-demethylmenaquinone methyltransferase | 2-Demethylmenaquinone 8 + S-Adenosyl-L-methionine -> S-Adenosyl-L-homocysteine + H+ + Menaquinone 8 | cytosol | - | AJJDEDNH_00864 or AJJDEDNH_04587 | -
L-aspartate oxidase | L-Aspartate + Menaquinone 8 -> H+ + Iminoaspartate + Menaquinol 8 | cytosol | - | AJJDEDNH_03987 | -
Quinolinate synthase | Dihydroxyacetone phosphate + Iminoaspartate -> 2 H2O + Phosphate + Quinolinate | cytosol | 2.5.1.72 | AJJDEDNH_00101 | -
Nicotinate-nucleotide diphosphorylase (carboxylating) | 2 H+ + 5-Phospho-alpha-D-ribose 1-diphosphate + Quinolinate -> CO2 + Nicotinate D-ribonucleotide + Diphosphate | cytosol | 2.4.2.19 | AJJDEDNH_01737 | -
4-amino-2-methyl-5-phosphomethylpyrimidine synthetase | 5-amino-1-(5-phospho-D-ribosyl)imidazole + H2O + Nicotinamide adenine dinucleotide -> 4-Amino-2-methyl-5-phosphomethylpyrimidine + 2 Formate + 3 H+ + Nicotinamide adenine dinucleotide - reduced | cytosol | - | AJJDEDNH_04774 | -
Phosphomethylpyrimidine kinase | 4-Amino-2-methyl-5-phosphomethylpyrimidine + ATP -> 2-Methyl-4-amino-5-hydroxymethylpyrimidine diphosphate + ADP | cytosol | 2.7.4.7 | AJJDEDNH_02311 | -
2-Methyl-4-amino-5-hydroxymethylpyrimidine diphosphatase | 2-Methyl-4-amino-5-hydroxymethylpyrimidine diphosphate + H2O -> 4-Amino-2-methyl-5-phosphomethylpyrimidine + H+ + Phosphate | cytosol | - | AJJDEDNH_01142 or AJJDEDNH_03686 | -
Aspartate 1-decarboxylase | L-Aspartate + H+ -> Beta-Alanine + CO2 | cytosol | 4.1.1.11, 4.1.1.15 | AJJDEDNH_01767 | -
Pantothenate synthase | Beta-Alanine + ATP + (R)-Pantoate -> AMP + H+ + (R)-Pantothenate + Diphosphate | cytosol | 6.3.2.1 | AJJDEDNH_01768 | -
Pantothenate kinase | ATP + (R)-Pantothenate -> D-4'-Phosphopantothenate + ADP + H+ | cytosol | 2.7.1.33 | AJJDEDNH_04053 or AJJDEDNH_04807 | -
Phosphopantothenate-cysteine ligase | D-4'-Phosphopantothenate + CTP + L-Cysteine -> N-((R)-4-Phosphopantothenoyl)-L-cysteine + CMP + H+ + Diphosphate | cytosol | 6.3.2.5 | AJJDEDNH_01980 | -
Phosphopantothenoylcysteine decarboxylase | N-((R)-4-Phosphopantothenoyl)-L-cysteine + H+ -> CO2 + Pantetheine 4'-phosphate | cytosol | 4.1.1.36 | AJJDEDNH_01980 | -
Pantetheine-phosphate adenylyltransferase | ATP + H+ + Pantetheine 4'-phosphate -> Dephospho-CoA + Diphosphate | cytosol | 2.7.7.3 | AJJDEDNH_01985 | -
Dephospho-CoA kinase | ATP + Dephospho-CoA -> ADP + Coenzyme A + H+ | cytosol | 2.7.1.24 | AJJDEDNH_01732 | -
L-aspartate oxidase | L-Aspartate + Ubiquinone-8 -> H+ + Iminoaspartate + Ubiquinol-8 | cytosol | - | AJJDEDNH_03987 | -
L-aspartate oxidase | L-Aspartate + Fumarate -> H+ + Iminoaspartate + Succinate | cytosol | 1.5.99 | AJJDEDNH_03987 | -
L-aspartate oxidase | L-Aspartate + O2 -> Hydrogen peroxide + H+ + Iminoaspartate | cytosol | 1.4.3.16 | AJJDEDNH_03987 | -
6-carboxyhexanoate-CoA ligase | ATP + Coenzyme A + Pimelate -> AMP + Pimeloyl-CoA + Diphosphate | cytosol | 6.2.1.14 | - | -
Chorismate pyruvate lyase | Chorismate -> 4-Hydroxybenzoate + Pyruvate | cytosol | 4.1.3.40 | AJJDEDNH_00486 or AJJDEDNH_04394 | -
Cob I yrinate a c diamide adenosyltransferase 1 | ATP + Cob-I-yrinate-a-c-diamide + H+ <-> Adenosyl-cobyrinate-a-c-diamide + Inorganic triphosphate | cytosol | - | AJJDEDNH_02863 or AJJDEDNH_03517 | -
Cob I yrinate a c diamide adenosyltransferase 2 | ATP + Cob-I-yrinate-a-c-diamide + H2O -> Adenosyl-cobyrinate-a-c-diamide + Phosphate + Diphosphate | cytosol | - | AJJDEDNH_03868 | -
3,4-Dihydroxy-2-butanone-4-phosphate synthase | D-Ribulose 5-phosphate -> 3,4-dihydroxy-2-butanone 4-phosphate + Formate | cytosol | 4.1.99.12 | AJJDEDNH_02963 | -
Riboflavin synthase | 4-(1-D-Ribitylamino)-5-aminouracil + 3,4-dihydroxy-2-butanone 4-phosphate -> 6,7-Dimethyl-8-(1-D-ribityl)lumazine + 2 H2O + Phosphate | cytosol | 2.5.1.78, 2.5.1.9 | AJJDEDNH_01105 or AJJDEDNH_04626 | -
Riboflavin synthase | 2 6,7-Dimethyl-8-(1-D-ribityl)lumazine -> 4-(1-D-Ribitylamino)-5-aminouracil + Riboflavin C17H20N4O6 | cytosol | 2.5.1.9 | AJJDEDNH_01105 or AJJDEDNH_04626 | -
Flavin reductase | H+ + Nicotinamide adenine dinucleotide phosphate - reduced + Riboflavin C17H20N4O6 -> Nicotinamide adenine dinucleotide phosphate + Reduced riboflavin | cytosol | 1.5.1.30, 1.5.1.41 | AJJDEDNH_04597 or (AJJDEDNH_03424 and AJJDEDNH_03425) | -
Flavin reductase (NAD) | H+ + Nicotinamide adenine dinucleotide - reduced + Riboflavin C17H20N4O6 -> Nicotinamide adenine dinucleotide + Reduced riboflavin | cytosol | 1.5.1.36, 1.5.1.41 | AJJDEDNH_04597 | -
Riboflavin kinase | ATP + Riboflavin C17H20N4O6 -> ADP + FMN C17H19N4O9P + H+ | cytosol | 2.7.1.26 | AJJDEDNH_01642 | -
FMN adenylyltransferase | ATP + FMN C17H19N4O9P + H+ -> Flavin adenine dinucleotide oxidized + Diphosphate | cytosol | 2.7.7.2 | AJJDEDNH_01642 | -
FMN reductase | FMN C17H19N4O9P + H+ + Nicotinamide adenine dinucleotide - reduced -> Reduced FMN + Nicotinamide adenine dinucleotide | cytosol | 1.5.1.-, 1.5.1.36, 1.5.1.39, 1.5.1.41, 1.5.1.42 | AJJDEDNH_00340 or AJJDEDNH_04597 | -
FMN reductase | FMN C17H19N4O9P + H+ + Nicotinamide adenine dinucleotide phosphate - reduced -> Reduced FMN + Nicotinamide adenine dinucleotide phosphate | cytosol | 1.5.1.-, 1.5.1.38, 1.5.1.39 | AJJDEDNH_00340 or AJJDEDNH_03616 or AJJDEDNH_04597 or (AJJDEDNH_03424 and AJJDEDNH_03425) | -
2,3-dihydroxybenzoylserine hydrolase | 2,3-dihydroxybenzoylserine + H2O -> 2,3-Dihydroxybenzoate + L-Serine | cytosol | - | - | -
2,3-dihydro-2,3-dihydroxybenzoate dehydrogenase | 2,3-Dihydro-2,3-dihydroxybenzoate + Nicotinamide adenine dinucleotide <-> 2,3-Dihydroxybenzoate + H+ + Nicotinamide adenine dinucleotide - reduced | cytosol | 1.3.1.28 | AJJDEDNH_00220 or AJJDEDNH_01299 or AJJDEDNH_03844 | -
2,3-dihydroxybenzoate adenylate synthase | 2,3-Dihydroxybenzoate + ATP + H+ -> (2,3-Dihydroxybenzoyl)adenylate + Diphosphate | cytosol | 2.7.7.58 | AJJDEDNH_01297 | -
Enterochelin synthase | 3 (2,3-Dihydroxybenzoyl)adenylate + 3 L-seryl-AMP -> 6 AMP + Enterochelin + 10 H+ | cytosol | - | AJJDEDNH_01285 | -
(L-seryl)adenylate synthase | ATP + H+ + L-Serine <-> Diphosphate + L-seryl-AMP | cytosol | - | AJJDEDNH_01289 | -
Dihydromonapterin reductase | Dihydromonapterin + H+ + Nicotinamide adenine dinucleotide phosphate - reduced -> Nicotinamide adenine dinucleotide phosphate + Tetrahydromonapterin | cytosol | - | AJJDEDNH_02597 | -
1-Deoxy-D-xylulose kinase | ATP + 1-deoxy-D-xylulose -> ADP + 1-deoxy-D-xylulose 5-phosphate + H+ | cytosol | 2.7.1 | AJJDEDNH_02038 | -
Erythrose 4-phosphate dehydrogenase | D-Erythrose 4-phosphate + H2O + Nicotinamide adenine dinucleotide <-> 4-Phospho-D-erythronate + 2 H+ + Nicotinamide adenine dinucleotide - reduced | cytosol | 1.2.1.72 | AJJDEDNH_00619 or AJJDEDNH_00851 or AJJDEDNH_04054 | -
Erythronate 4-phosphate (4per) dehydrogenase | 4-Phospho-D-erythronate + Nicotinamide adenine dinucleotide <-> H+ + Nicotinamide adenine dinucleotide - reduced + 2-Oxo-3-hydroxy-4-phosphobutanoate | cytosol | 1.1.1.290 | AJJDEDNH_02519 | -
FAD reductase | Flavin adenine dinucleotide oxidized + H+ + Nicotinamide adenine dinucleotide - reduced -> Flavin adenine dinucleotide reduced + Nicotinamide adenine dinucleotide | cytosol | 1.5.1.36, 1.5.1.37, 1.5.1.45 | AJJDEDNH_04597 | -
FAD reductase | Flavin adenine dinucleotide oxidized + H+ + Nicotinamide adenine dinucleotide phosphate - reduced -> Flavin adenine dinucleotide reduced + Nicotinamide adenine dinucleotide phosphate | cytosol | 1.5.1.30, 1.5.1.45 | AJJDEDNH_03424 and AJJDEDNH_03425 | -
GDP diphosphokinase | ATP + GDP -> AMP + H+ + Guanosine 3',5'-bis(diphosphate) | cytosol | 2.7.6.5 | AJJDEDNH_01968 or AJJDEDNH_03444 | -
Guanosine-3',5'-bis(diphosphate) 3'-diphosphatase | H2O + Guanosine 3',5'-bis(diphosphate) -> GDP + Diphosphate | cytosol | 3.1.7.2 | AJJDEDNH_01968 | -
Glutathione hydralase (periplasmic) | Reduced glutathione + H2O -> Cys Gly + L-Glutamate | periplasm | 3.4.19.13 | AJJDEDNH_02153 | -
GTP cyclohydrolase I | GTP + H2O -> 2-Amino-4-hydroxy-6-(erythro-1,2,3-trihydroxypropyl)dihydropteridine triphosphate + Formate + H+ | cytosol | 3.5.4.16 | AJJDEDNH_02358 | -
Dihydroneopterin triphosphate pyrophosphatase | 2-Amino-4-hydroxy-6-(erythro-1,2,3-trihydroxypropyl)dihydropteridine triphosphate + H2O -> Dihydroneopterin monophosphate + H+ + Diphosphate | cytosol | 3.6.1.67 | AJJDEDNH_01729 or AJJDEDNH_03678 or AJJDEDNH_04144 or AJJDEDNH_04576 | -
Dihydroneopterin monophosphate dephosphorylase | Dihydroneopterin monophosphate + H2O -> Dihydroneopterin + Phosphate | cytosol | 3.6.1.- | AJJDEDNH_04144 or AJJDEDNH_04576 | -
Dihydroneopterin aldolase reversible | Dihydroneopterin <-> 6-hydroxymethyl dihydropterin + Glycolaldehyde | cytosol | 4.1.2.25 | AJJDEDNH_02973 | -
6-hydroxymethyl-dihydropterin pyrophosphokinase | 6-hydroxymethyl dihydropterin + ATP -> 6-hydroxymethyl-dihydropterin pyrophosphate + AMP + H+ | cytosol | 2.7.6.3 | AJJDEDNH_01770 | -
GTP cyclohydrolase II (25drapp) | GTP + 3 H2O -> 2,5-Diamino-6-(ribosylamino)-4-(3H)-pyrimidinone 5'-phosphate + Formate + 2 H+ + Diphosphate | cytosol | 3.5.4.25 | AJJDEDNH_02854 | -
Diaminohydroxyphosphoribosylaminopryrimidine deaminase (25drapp) | 2,5-Diamino-6-(ribosylamino)-4-(3H)-pyrimidinone 5'-phosphate + H2O + H+ -> 5-Amino-6-(5'-phosphoribosylamino)uracil + Ammonium | cytosol | 3.5.4.26 | AJJDEDNH_01104 | -
5-amino-6-(5-phosphoribosylamino)uracil reductase | 5-Amino-6-(5'-phosphoribosylamino)uracil + H+ + Nicotinamide adenine dinucleotide phosphate - reduced -> 5-Amino-6-(5'-phosphoribitylamino)uracil + Nicotinamide adenine dinucleotide phosphate | cytosol | 1.1.1.193 | AJJDEDNH_01104 | -
Pyrimidine phosphatase | 5-Amino-6-(5'-phosphoribitylamino)uracil + H2O -> 4-(1-D-Ribitylamino)-5-aminouracil + Phosphate | cytosol | 3.1.3.-, 3.1.3.104 | AJJDEDNH_00217 or AJJDEDNH_02535 or AJJDEDNH_04420 or AJJDEDNH_04570 | -
GTP diphosphokinase | ATP + GTP -> AMP + Guanosine 3'-diphosphate 5'-triphosphate + H+ | cytosol | 2.7.6.5 | AJJDEDNH_03444 | -
Guanosine 3'-diphosphate 5'-triphosphate 3'-diphosphatase | Guanosine 3'-diphosphate 5'-triphosphate + H2O -> GTP + Diphosphate | cytosol | 3.1.7.2 | AJJDEDNH_01968 | -
Guanosine-5'-triphosphate,3'-diphosphate diphosphatase | Guanosine 3'-diphosphate 5'-triphosphate + H2O -> H+ + Phosphate + Guanosine 3',5'-bis(diphosphate) | cytosol | 3.6.1.11, 3.6.1.40 | AJJDEDNH_04537 | -
Hydroxyethylthiazole kinase | 4-Methyl-5-(2-hydroxyethyl)-thiazole + ATP -> 4-Methyl-5-(2-phosphoethyl)-thiazole + ADP + H+ | cytosol | 2.7.1.50 | AJJDEDNH_02312 or AJJDEDNH_03634 | -
Hydroxymethylpyrimidine kinase (ATP) | 4-Amino-5-hydroxymethyl-2-methylpyrimidine + ATP -> 4-Amino-2-methyl-5-phosphomethylpyrimidine + ADP + H+ | cytosol | 2.7.1.49 | AJJDEDNH_01534 or AJJDEDNH_02311 or AJJDEDNH_03830 or AJJDEDNH_03836 | -
Isochorismate synthase | Chorismate <-> Isochorismate | cytosol | 5.4.4.2 | - | -
Isochorismatase | H2O + Isochorismate -> 2,3-Dihydro-2,3-dihydroxybenzoate + Pyruvate | cytosol | 3.3.2.1 | AJJDEDNH_01298 or AJJDEDNH_03676 | -
Lipoate-ATP adenylate transferase | ATP + Lipoate + H+ -> Lipoyl-AMP + Diphosphate | cytosol | 2.7.7.63, 6.3.1.20 | AJJDEDNH_01609 | -
Lipoyl-adenylate protein ligase | Lipoyl-AMP -> AMP + Lipoate (protein bound) | cytosol | - | AJJDEDNH_01609 | -
L threonine kinase | ATP + L-Threonine -> ADP + H+ + L-Threonine O-3-phosphate | cytosol | 2.7.1.177 | AJJDEDNH_03509 | -
L threonine phosphate decarboxylase | H+ + L-Threonine O-3-phosphate -> D-1-Aminopropan-2-ol O-phosphate + CO2 | cytosol | 4.1.1.81 | AJJDEDNH_01344 | -
3-methyl-2-oxobutanoate hydroxymethyltransferase | 3-Methyl-2-oxobutanoate + H2O + 5,10-Methylenetetrahydrofolate -> 2-Dehydropantoate + 5,6,7,8-Tetrahydrofolate | cytosol | 2.1.2.11 | AJJDEDNH_01769 | -
2-dehydropantoate 2-reductase | 2-Dehydropantoate + H+ + Nicotinamide adenine dinucleotide phosphate - reduced -> Nicotinamide adenine dinucleotide phosphate + (R)-Pantoate | cytosol | 1.1.1.169 | AJJDEDNH_01117 or AJJDEDNH_04534 | -
NAD diphosphatase | H2O + Nicotinamide adenine dinucleotide -> AMP + 2 H+ + NMN | cytosol | 3.6.1.22, 3.6.1.9 | AJJDEDNH_03828 or AJJDEDNH_04777 | -
Nicotinamide-nucleotide adenylyltransferase | ATP + H+ + NMN -> Nicotinamide adenine dinucleotide + Diphosphate | cytosol | 2.7.7.1, 2.7.7.18 | AJJDEDNH_01345 or AJJDEDNH_01613 | -
Nicotinamide-nucleotide amidase | H2O + NMN -> Ammonium + Nicotinate D-ribonucleotide | cytosol | 3.5.1.42 | AJJDEDNH_03328 | -
NAD kinase | ATP + Nicotinamide adenine dinucleotide -> ADP + H+ + Nicotinamide adenine dinucleotide phosphate | cytosol | 2.7.1.23 | AJJDEDNH_03226 | -
NAD synthase (nh3) | ATP + Deamino-NAD+ + Ammonium -> AMP + H+ + Nicotinamide adenine dinucleotide + Diphosphate | cytosol | 6.3.1.5, 6.3.5.1 | AJJDEDNH_00658 | -
Nmn hydrolysis | H2O + NMN -> Phosphate + N Ribosylnicotinamide | extracellular space | 3.1.3.-, 3.1.3.5 | AJJDEDNH_03426 | -
Nicotinamidase | H2O + Nicotinamide -> Nicotinate + Ammonium | cytosol | 3.5.1.19 | AJJDEDNH_00296 or AJJDEDNH_00632 or AJJDEDNH_01010 | -
Nicotinic acid mononucleotide pyrophosphorylase | ATP + H2O + Nicotinate + 5-Phospho-alpha-D-ribose 1-diphosphate -> ADP + Nicotinate D-ribonucleotide + Phosphate + Diphosphate | cytosol | 6.3.4.21 | AJJDEDNH_00334 | -
Pyridoxamine kinase | ATP + Pyridoxamine -> ADP + H+ + Pyridoxamine 5'-phosphate | cytosol | 2.7.1.35 | AJJDEDNH_01534 or AJJDEDNH_03836 | -
Ribosylnicotinamide kinase | ATP + N Ribosylnicotinamide -> ADP + H+ + NMN | cytosol | 2.7.1.22 | AJJDEDNH_01613 | -
Thiamine kinase | ATP + Thiamin -> ADP + H+ + Thiamin monophosphate | cytosol | 2.7.1.89 | AJJDEDNH_00512 | -
Tyrosine lyase | S-Adenosyl-L-methionine + Nicotinamide adenine dinucleotide phosphate - reduced + L-Tyrosine -> P-Cresol + 5'-Deoxyadenosine + Dehydroglycine + H+ + L-Methionine + Nicotinamide adenine dinucleotide phosphate | cytosol | 4.1.99.19 | AJJDEDNH_04770 | -
Fe(III) reduction | Flavin adenine dinucleotide reduced + 2 Iron (Fe3+) -> Flavin adenine dinucleotide oxidized + 2 Fe2+ + 2 H+ | cytosol | - | AJJDEDNH_04597 | -
Iron-sulfur cluster repair | [3Fe-4S] damaged iron-sulfur cluster + Fe2+ -> [4Fe-4S] iron-sulfur cluster | cytosol | - | AJJDEDNH_01404 | -
Iron-sulfur cluster damage (nitrous oxide, spontaneous) | 2 [4Fe-4S] iron-sulfur cluster + 2 H+ + 2 Nitric oxide -> 2 [3Fe-4S] damaged iron-sulfur cluster + 2 Iron (Fe3+) + H2O + Nitrous oxide | cytosol | - | none (spontaneous) | -

Genes: AJJDEDNH_01142, AJJDEDNH_03686, AJJDEDNH_01628, AJJDEDNH_01629, AJJDEDNH_01787, AJJDEDNH_00486, AJJDEDNH_04394, AJJDEDNH_02223, AJJDEDNH_03761, AJJDEDNH_00512, AJJDEDNH_03551, AJJDEDNH_02293, AJJDEDNH_03960, AJJDEDNH_00146, AJJDEDNH_03988, AJJDEDNH_04587, AJJDEDNH_00864, AJJDEDNH_04774, AJJDEDNH_00148, AJJDEDNH_01104, AJJDEDNH_01767, AJJDEDNH_03987, AJJDEDNH_00147, AJJDEDNH_04444, AJJDEDNH_02863, AJJDEDNH_03517, AJJDEDNH_03868, AJJDEDNH_03854, AJJDEDNH_01192, AJJDEDNH_04028, AJJDEDNH_04282, AJJDEDNH_02963, AJJDEDNH_00150, AJJDEDNH_02616, AJJDEDNH_00220, AJJDEDNH_01299, AJJDEDNH_03844, AJJDEDNH_01297, AJJDEDNH_01675, AJJDEDNH_02597, AJJDEDNH_02514, AJJDEDNH_04200, AJJDEDNH_02466, AJJDEDNH_00088, AJJDEDNH_00798, AJJDEDNH_02973, AJJDEDNH_03109, AJJDEDNH_01111, AJJDEDNH_00313, AJJDEDNH_01646, AJJDEDNH_04144, AJJDEDNH_04576, AJJDEDNH_01729, AJJDEDNH_03678, AJJDEDNH_01732, AJJDEDNH_01117, AJJDEDNH_04534, AJJDEDNH_01801, AJJDEDNH_01110, AJJDEDNH_02038, AJJDEDNH_00619, AJJDEDNH_00851, AJJDEDNH_04054, AJJDEDNH_01285, AJJDEDNH_04597, AJJDEDNH_03424, AJJDEDNH_03425, AJJDEDNH_02755, AJJDEDNH_00416, AJJDEDNH_01178, AJJDEDNH_03849, AJJDEDNH_01404, AJJDEDNH_01642, AJJDEDNH_00340, AJJDEDNH_03616, AJJDEDNH_01782, AJJDEDNH_01968, AJJDEDNH_03444, AJJDEDNH_03317, AJJDEDNH_04442, AJJDEDNH_01772, AJJDEDNH_03818, AJJDEDNH_02092, AJJDEDNH_02153, AJJDEDNH_04037, AJJDEDNH_02358, AJJDEDNH_02854, AJJDEDNH_04537, AJJDEDNH_04393, AJJDEDNH_01123, AJJDEDNH_02312, AJJDEDNH_03634, AJJDEDNH_04563, AJJDEDNH_01534, AJJDEDNH_02311, AJJDEDNH_03830, AJJDEDNH_03836, AJJDEDNH_01770, AJJDEDNH_01298, AJJDEDNH_03676, AJJDEDNH_02498, AJJDEDNH_04094, AJJDEDNH_01609, AJJDEDNH_03509, AJJDEDNH_03917, AJJDEDNH_03415, AJJDEDNH_03416, AJJDEDNH_01769, AJJDEDNH_03828, AJJDEDNH_04777, AJJDEDNH_03226, AJJDEDNH_00658, AJJDEDNH_00334, AJJDEDNH_01345, AJJDEDNH_01613, AJJDEDNH_03328, AJJDEDNH_03426, AJJDEDNH_00296, AJJDEDNH_00632, AJJDEDNH_01010, AJJDEDNH_01737, AJJDEDNH_03120, AJJDEDNH_00310, AJJDEDNH_02510, AJJDEDNH_04596, AJJDEDNH_04590, AJJDEDNH_04076, AJJDEDNH_02468, AJJDEDNH_01768, AJJDEDNH_04651, AJJDEDNH_03976, AJJDEDNH_01679, AJJDEDNH_00121, AJJDEDNH_02519, AJJDEDNH_00217, AJJDEDNH_02535, AJJDEDNH_04420, AJJDEDNH_04570, AJJDEDNH_04053, AJJDEDNH_04807, AJJDEDNH_01055, AJJDEDNH_01980, AJJDEDNH_04440, AJJDEDNH_04560, AJJDEDNH_04605, AJJDEDNH_01985, AJJDEDNH_04653, AJJDEDNH_00009, AJJDEDNH_04580, AJJDEDNH_00101, AJJDEDNH_01105, AJJDEDNH_04626, AJJDEDNH_01289, AJJDEDNH_02359, AJJDEDNH_02467, AJJDEDNH_02215, AJJDEDNH_02464, AJJDEDNH_02465, AJJDEDNH_01344, AJJDEDNH_01107, AJJDEDNH_01116, AJJDEDNH_03481, AJJDEDNH_01114, AJJDEDNH_03935, AJJDEDNH_04769, AJJDEDNH_04770, AJJDEDNH_04772, AJJDEDNH_04771, AJJDEDNH_04773, AJJDEDNH_01802, AJJDEDNH_00072, AJJDEDNH_04561, AJJDEDNH_04562, AJJDEDNH_04778